One subsystem of Shewanella_baltica_S32_bc27__testmultiplegenomes_RAST_fbamodel_SEED_model (TheMEMOLab/SalmonMicrobialGenomeAtlas_SMGA), a genome-scale metabolic model of Shewanella baltica: 9 reactions and 11 genes.
The model file names no subsystems; reactions are grouped by the subsystem or pathway that their identifiers have in BiGG, VMH, KEGG or MetaCyc, so a group may be only a fragment of its pathway.

reaction | equation | compartment | EC | gene rule | PMID
propanoyl CoA formate C propanoyltransferase | CoA + 2-Oxobutyrate ⇌ Formate + Propionyl-CoA | cytosol_0 | 2.3.1.-, 2.3.1.54 | Shewanella_baltica_S32_bc27__testmultiplegenomes.RAST.CDS.2790 | -
propanoyl CoA phosphate propanoyltransferase | Phosphate + Propionyl-CoA ⇌ CoA + Propionyl phosphate | cytosol_0 | 2.3.1.-, 2.3.1.222, 2.3.1.8 | Shewanella_baltica_S32_bc27__testmultiplegenomes.RAST.CDS.2794 | -
propanoyl CoA oxaloacetate C propanoyltransferase thioester hydrolysing 1 carboxyethyl forming | H2O + Oxaloacetate + Propionyl-CoA → CoA + H+ + 2-Methylcitrate | cytosol_0 | 2.3.3.5, 4.1.3.31 | Shewanella_baltica_S32_bc27__testmultiplegenomes.RAST.CDS.4127 | -
glycerone phosphate phosphate lyase methylglyoxal forming | Glycerone-phosphate → Phosphate + 2-Oxopropanal | cytosol_0 | 4.2.3.3 | Shewanella_baltica_S32_bc27__testmultiplegenomes.RAST.CDS.1437 | -
aldose reductase (methylglyoxal) | NADPH + H+ + 2-Oxopropanal ⇌ NADP + Acetol | cytosol_0 | 1.1.1.- | Shewanella_baltica_S32_bc27__testmultiplegenomes.RAST.CDS.279 | -
2S 3R 3 hydroxybutane 1 2 3 tricarboxylate pyruvate lyase succinate forming | Methylisocitrate ⇌ Pyruvate + Succinate | cytosol_0 | 4.1.3.30 | Shewanella_baltica_S32_bc27__testmultiplegenomes.RAST.CDS.4125 | -
Propionyladenylate CoA propionyltransferase | CoA + Propionyladenylate → AMP + H+ + Propionyl-CoA | cytosol_0 | 6.2.1.1, 6.2.1.17 | Shewanella_baltica_S32_bc27__testmultiplegenomes.RAST.CDS.1778 | -
(2S,3R)-3-Hydroxybutane-1,2,3-tricarboxylate hydro-lyase | Methylisocitrate ⇌ H2O + cis-2-Methylaconitate | cytosol_0 | 4.2.1.99 | Shewanella_baltica_S32_bc27__testmultiplegenomes.RAST.CDS.4017 | -
Propane-1,3-diol:NAD+ 1-oxidoreductase | NADH + H+ + Propanal ⇌ NAD + Optal | cytosol_0 | 1.1.1.1, 1.1.1.202 | Shewanella_baltica_S32_bc27__testmultiplegenomes.RAST.CDS.1956 or Shewanella_baltica_S32_bc27__testmultiplegenomes.RAST.CDS.2464 or Shewanella_baltica_S32_bc27__testmultiplegenomes.RAST.CDS.3254 | -

Subsystem: Propanoate metabolism